nitrogen fixation I (ferredoxin) in an organism or community that the file does not name
Subsystem of GCA_002925905.1 (dienerlab/2026_strain_course), a genome-scale metabolic model of an organism or community that the file does not name. It holds 3 reactions and 4 genes.

reaction | equation | compartment | EC | gene rule | PMID
rxn06874_c0: reduced ferredoxin:dinitrogen oxidoreductase (ATP-hydrolysing) | 16 H2O + 16 ATP + 8 Reducedferredoxin + N2 -> 16 Phosphate + 6 H+ + 2 NH3 + 16 ADP + 8 Oxidizedferredoxin + H2 | cytosol | 1.18.6.1 | (PRDB01000002_1_557 or PRDB01000002_1_561) and PRDB01000002_1_558 | -
rxn06926_c0: reduced ferredoxin:acetylene oxidoreductase (ATP-hydrolysing) | 8 H2O + 8 ATP + 4 Reducedferredoxin + Ethyne -> 8 Phosphate + 4 H+ + 8 ADP + 4 Oxidizedferredoxin + H2 + Ethylene | cytosol | 1.18.6.1 | (PRDB01000002_1_557 or PRDB01000002_1_561) and PRDB01000002_1_558 | -
rxn08100_c0: L-alanyl-gamma-glutamate epimerase | L-alanine-D-glutamate <-> L-alanine-L-glutamate | cytosol | 1.18.6.1 | ((PRDB01000002_1_557 or PRDB01000002_1_561) and PRDB01000002_1_558) or PRDB01000021_1_10 | -